Pathway: Biosynthesis of secondary metabolites - Corynebacterium confusum (part 1 of 2)
KEGG pathway ccou01110
Organism: Corynebacterium confusum (Prokaryotes > Bacteria > Actinomycetota > Corynebacterium)
Genes are placed on KEGG's reference pathway by orthology. The organism may not use every step.
Class: Pathway map

Valine/isoleucine biosynthesis, pyruvate => valine / 2-oxobutanoate => isoleucine (module M00019, complete in this genome)
1. Pyruvate <=> (S)-2-Acetolactate. (S)-2-Acetolactate + CO2 <=> 2 Pyruvate (R00226, EC 2.2.1.6). Catalysed by acetolactate synthase I/II/III large subunit: ilvB (CCONF_05275); acetolactate synthase I/III small subunit: ilvH (CCONF_05280).
2. (S)-2-Acetolactate <=> 3-Hydroxy-3-methyl-2-oxobutanoic acid (R05071, EC 1.1.1.86). Catalysed by ketol-acid reductoisomerase: ilvC (CCONF_05285).
3. 3-Hydroxy-3-methyl-2-oxobutanoic acid <=> (R)-2,3-Dihydroxy-3-methylbutanoate. (R)-2,3-Dihydroxy-3-methylbutanoate + NADP+ <=> 3-Hydroxy-3-methyl-2-oxobutanoic acid + NADPH + H+ (R04440, EC 1.1.1.86). Catalysed by ketol-acid reductoisomerase: ilvC.
  Alternative to steps 2-3: (S)-2-Acetolactate => (R)-2,3-Dihydroxy-3-methylbutanoate. (R)-2,3-Dihydroxy-3-methylbutanoate + NADP+ <=> (S)-2-Acetolactate + NADPH + H+ (R04439, EC 1.1.1.86). Catalysed by ketol-acid reductoisomerase: ilvC.
4. (R)-2,3-Dihydroxy-3-methylbutanoate <=> 3-Methyl-2-oxobutanoic acid. (R)-2,3-Dihydroxy-3-methylbutanoate <=> 3-Methyl-2-oxobutanoic acid + H2O (R04441, EC 4.2.1.9). Catalysed by dihydroxy-acid dehydratase: ilvD (CCONF_05265).
5. 3-Methyl-2-oxobutanoic acid <=> L-Valine. L-Valine + 2-Oxoglutarate <=> 3-Methyl-2-oxobutanoic acid + L-Glutamate (R01214, EC 2.6.1.42). Catalysed by branched-chain amino acid aminotransferase: ilvE1 (CCONF_08030).
6. New starting compound: 2-Oxobutanoate <=> (S)-2-Aceto-2-hydroxybutanoate. Pyruvate + 2-Oxobutanoate <=> (S)-2-Aceto-2-hydroxybutanoate + CO2 (R08648, EC 2.2.1.6). Catalysed by acetolactate synthase I/II/III large subunit: ilvB; acetolactate synthase I/III small subunit: ilvH.
7. (S)-2-Aceto-2-hydroxybutanoate <=> (R)-3-Hydroxy-3-methyl-2-oxopentanoate (R05069, EC 1.1.1.86). Catalysed by ketol-acid reductoisomerase: ilvC.
8. (R)-3-Hydroxy-3-methyl-2-oxopentanoate <=> (R)-2,3-Dihydroxy-3-methylpentanoate. (R)-2,3-Dihydroxy-3-methylpentanoate + NADP+ <=> (R)-3-Hydroxy-3-methyl-2-oxopentanoate + NADPH + H+ (R05068, EC 1.1.1.86). Catalysed by ketol-acid reductoisomerase: ilvC.
9. (R)-2,3-Dihydroxy-3-methylpentanoate <=> (S)-3-Methyl-2-oxopentanoic acid. (R)-2,3-Dihydroxy-3-methylpentanoate <=> (S)-3-Methyl-2-oxopentanoic acid + H2O (R05070, EC 4.2.1.9). Catalysed by dihydroxy-acid dehydratase: ilvD.
10. (S)-3-Methyl-2-oxopentanoic acid <=> L-Isoleucine. L-Isoleucine + 2-Oxoglutarate <=> (S)-3-Methyl-2-oxopentanoic acid + L-Glutamate (R02199, EC 2.6.1.42). Catalysed by branched-chain amino acid aminotransferase: ilvE1.

C5 isoprenoid biosynthesis, non-mevalonate pathway (module M00096, complete in this genome)
1. D-Glyceraldehyde 3-phosphate + Pyruvate <=> 1-Deoxy-D-xylulose 5-phosphate. Pyruvate + D-Glyceraldehyde 3-phosphate <=> 1-Deoxy-D-xylulose 5-phosphate + CO2 (R05636, EC 2.2.1.7). Catalysed by 1-deoxy-D-xylulose-5-phosphate synthase: dxs (CCONF_06800).
2. 1-Deoxy-D-xylulose 5-phosphate <=> 2-C-Methyl-D-erythritol 4-phosphate. 2-C-Methyl-D-erythritol 4-phosphate + NADP+ <=> 1-Deoxy-D-xylulose 5-phosphate + NADPH + H+ (R05688, EC 1.1.1.267). Catalysed by 1-deoxy-D-xylulose-5-phosphate reductoisomerase: dxr (CCONF_07305).
3. 2-C-Methyl-D-erythritol 4-phosphate <=> 4-(Cytidine 5'-diphospho)-2-C-methyl-D-erythritol. 2-C-Methyl-D-erythritol 4-phosphate + CTP <=> 4-(Cytidine 5'-diphospho)-2-C-methyl-D-erythritol + Diphosphate (R05633, EC 2.7.7.60). Catalysed by 2-C-methyl-D-erythritol 4-phosphate cytidylyltransferase: ispD (CCONF_09870).
4. 4-(Cytidine 5'-diphospho)-2-C-methyl-D-erythritol <=> 2-Phospho-4-(cytidine 5'-diphospho)-2-C-methyl-D-erythritol. 4-(Cytidine 5'-diphospho)-2-C-methyl-D-erythritol + ATP <=> 2-Phospho-4-(cytidine 5'-diphospho)-2-C-methyl-D-erythritol + ADP (R05634, EC 2.7.1.148). Catalysed by 4-diphosphocytidyl-2-C-methyl-D-erythritol kinase: ispE (CCONF_03960).
5. 2-Phospho-4-(cytidine 5'-diphospho)-2-C-methyl-D-erythritol <=> 2-C-Methyl-D-erythritol 2,4-cyclodiphosphate. 2-Phospho-4-(cytidine 5'-diphospho)-2-C-methyl-D-erythritol <=> 2-C-Methyl-D-erythritol 2,4-cyclodiphosphate + CMP (R05637, EC 4.6.1.12). Catalysed by 2-C-methyl-D-erythritol 2,4-cyclodiphosphate synthase: ispF (CCONF_09865).
6. 2-C-Methyl-D-erythritol 2,4-cyclodiphosphate <=> 1-Hydroxy-2-methyl-2-butenyl 4-diphosphate. 2-C-Methyl-D-erythritol 2,4-cyclodiphosphate + 2 Reduced ferredoxin <=> 1-Hydroxy-2-methyl-2-butenyl 4-diphosphate + H2O + 2 Oxidized ferredoxin (R08689, EC 1.17.7.1). Catalysed by (E)-4-hydroxy-3-methylbut-2-enyl-diphosphate synthase: ispG (CCONF_07295). Alternatively: 1-Hydroxy-2-methyl-2-butenyl 4-diphosphate + H2O + Oxidized flavodoxin <=> 2-C-Methyl-D-erythritol 2,4-cyclodiphosphate + Reduced flavodoxin (R10859, EC 1.17.7.3). Catalysed by (E)-4-hydroxy-3-methylbut-2-enyl-diphosphate synthase: ispG.
7. 1-Hydroxy-2-methyl-2-butenyl 4-diphosphate <=> Isopentenyl diphosphate. 1-Hydroxy-2-methyl-2-butenyl 4-diphosphate + 2 Reduced ferredoxin + 2 H+ <=> Isopentenyl diphosphate + 2 Oxidized ferredoxin + H2O (R05884, EC 1.17.7.4). Catalysed by 4-hydroxy-3-methylbut-2-en-1-yl diphosphate reductase: ispH (CCONF_04385).
8. Isopentenyl diphosphate <=> Dimethylallyl diphosphate (R01123, EC 5.3.3.2). Catalysed by isopentenyl-diphosphate Delta-isomerase: idi (CCONF_08720).

Tryptophan biosynthesis, chorismate => tryptophan (module M00023, complete in this genome)
1. Chorismate <=> Anthranilate. Chorismate + Ammonia <=> Anthranilate + Pyruvate + H2O (R00985, EC 4.1.3.27). Catalysed by anthranilate synthase component I: trpE (CCONF_11285); anthranilate synthase component II: trpG (CCONF_11290). Alternatively: Chorismate + L-Glutamine <=> Anthranilate + Pyruvate + L-Glutamate (R00986, EC 4.1.3.27). Catalysed by anthranilate synthase component I: trpE; anthranilate synthase component II: trpG.
2. Anthranilate <=> N-(5-Phospho-D-ribosyl)anthranilate. N-(5-Phospho-D-ribosyl)anthranilate + Diphosphate <=> Anthranilate + 5-Phospho-alpha-D-ribose 1-diphosphate (R01073, EC 2.4.2.18). Catalysed by anthranilate phosphoribosyltransferase: trpGD (CCONF_11295).
3. N-(5-Phospho-D-ribosyl)anthranilate <=> 1-(2-Carboxyphenylamino)-1-deoxy-D-ribulose 5-phosphate (R03509, EC 5.3.1.24). Catalysed by indole-3-glycerol phosphate synthase / phosphoribosylanthranilate isomerase: trpC2 (CCONF_11300); phosphoribosyl isomerase A: hisA (CCONF_07605).
4. 1-(2-Carboxyphenylamino)-1-deoxy-D-ribulose 5-phosphate <=> Indoleglycerol phosphate. 1-(2-Carboxyphenylamino)-1-deoxy-D-ribulose 5-phosphate <=> Indoleglycerol phosphate + CO2 + H2O (R03508, EC 4.1.1.48). Catalysed by indole-3-glycerol phosphate synthase: trpC1 (CCONF_07585); indole-3-glycerol phosphate synthase / phosphoribosylanthranilate isomerase: trpC2.
5. Indoleglycerol phosphate <=> L-Tryptophan. L-Serine + Indoleglycerol phosphate <=> L-Tryptophan + D-Glyceraldehyde 3-phosphate + H2O (R02722, EC 4.2.1.20). Catalysed by tryptophan synthase alpha chain: trpA (CCONF_11310); tryptophan synthase beta chain: trpB (CCONF_11305).

Threonine biosynthesis, aspartate => homoserine => threonine (module M00018, complete in this genome)
1. L-Aspartate <=> 4-Phospho-L-aspartate. ATP + L-Aspartate <=> ADP + 4-Phospho-L-aspartate (R00480, EC 2.7.2.4). Catalysed by aspartate kinase: lysC (CCONF_00965).
2. 4-Phospho-L-aspartate <=> L-Aspartate 4-semialdehyde. L-Aspartate 4-semialdehyde + Orthophosphate + NADP+ <=> 4-Phospho-L-aspartate + NADPH + H+ (R02291, EC 1.2.1.11). Catalysed by aspartate-semialdehyde dehydrogenase: asd (CCONF_00970).
3. L-Aspartate 4-semialdehyde <=> L-Homoserine. L-Homoserine + NAD+ <=> L-Aspartate 4-semialdehyde + NADH + H+ (R01773, EC 1.1.1.3). Catalysed by homoserine dehydrogenase: hom (CCONF_04885). Alternatively: L-Homoserine + NADP+ <=> L-Aspartate 4-semialdehyde + NADPH + H+ (R01775, EC 1.1.1.3). Catalysed by homoserine dehydrogenase: hom.
4. L-Homoserine <=> O-Phospho-L-homoserine. ATP + L-Homoserine <=> ADP + O-Phospho-L-homoserine (R01771, EC 2.7.1.39). Catalysed by homoserine kinase: thrB (CCONF_04890).
5. O-Phospho-L-homoserine <=> L-Threonine. O-Phospho-L-homoserine + H2O <=> L-Threonine + Orthophosphate (R01466, EC 4.2.3.1). Catalysed by threonine synthase: thrC (CCONF_08125).

Leucine biosynthesis, 2-oxoisovalerate => 2-oxoisocaproate (module M00432, complete in this genome)
1. 3-Methyl-2-oxobutanoic acid + Acetyl-CoA <=> alpha-Isopropylmalate. alpha-Isopropylmalate + CoA <=> Acetyl-CoA + 3-Methyl-2-oxobutanoic acid + H2O (R01213, EC 2.3.3.13). Catalysed by 2-isopropylmalate synthase: leuA (CCONF_00950).
2. alpha-Isopropylmalate <=> (2R,3S)-3-Isopropylmalate. alpha-Isopropylmalate <=> 2-Isopropylmaleate + H2O (R03968, EC 4.2.1.33). Catalysed by 3-isopropylmalate/(R)-2-methylmalate dehydratase large subunit: leuC (CCONF_05405); 3-isopropylmalate/(R)-2-methylmalate dehydratase small subunit: leuD (CCONF_05410). Then: (2R,3S)-3-Isopropylmalate <=> 2-Isopropylmaleate + H2O (R04001, EC 4.2.1.33). Catalysed by 3-isopropylmalate/(R)-2-methylmalate dehydratase large subunit: leuC; 3-isopropylmalate/(R)-2-methylmalate dehydratase small subunit: leuD.
3. (2R,3S)-3-Isopropylmalate => 4-Methyl-2-oxopentanoate. (2R,3S)-3-Isopropylmalate + NAD+ <=> (2S)-2-Isopropyl-3-oxosuccinate + NADH + H+ (R04426, EC 1.1.1.85). Catalysed by 3-isopropylmalate dehydrogenase: leuB (CCONF_05310). Then: 4-Methyl-2-oxopentanoate + CO2 <=> (2S)-2-Isopropyl-3-oxosuccinate (R01652). Non-enzymatic.

dTDP-L-Rha biosynthesis, Glc-1P => dTDP-L-Rha (module M00793, complete in this genome)
1. D-Glucose 1-phosphate <=> dTDP-glucose. dTTP + D-Glucose 1-phosphate <=> Diphosphate + dTDP-glucose (R02328, EC 2.7.7.24). Catalysed by glucose-1-phosphate thymidylyltransferase: rmlA1 (CCONF_01205).
2. dTDP-glucose <=> dTDP-4-oxo-6-deoxy-D-glucose. dTDP-glucose <=> dTDP-4-oxo-6-deoxy-D-glucose + H2O (R06513, EC 4.2.1.46). Catalysed by dTDP-glucose 4,6-dehydratase: rmlB (CCONF_01215).
3. dTDP-4-oxo-6-deoxy-D-glucose <=> dTDP-4-dehydro-beta-L-rhamnose (R06514, EC 5.1.3.13). Catalysed by dTDP-4-dehydrorhamnose 3,5-epimerase/reductase: rfbC (CCONF_01210).
4. dTDP-4-dehydro-beta-L-rhamnose <=> dTDP-L-rhamnose. dTDP-L-rhamnose + NADP+ <=> dTDP-4-dehydro-beta-L-rhamnose + NADPH + H+ (R02777, EC 1.1.1.133). Catalysed by dTDP-4-dehydrorhamnose 3,5-epimerase/reductase: rfbC.

C10-C20 isoprenoid biosynthesis, bacteria (module M00364, complete in this genome)
1. Dimethylallyl diphosphate + Isopentenyl diphosphate <=> Geranyl diphosphate. Dimethylallyl diphosphate + Isopentenyl diphosphate <=> Diphosphate + Geranyl diphosphate (R01658, EC 2.5.1.1). Catalysed by geranylgeranyl diphosphate synthase, type I: CCONF_07905.
2. Geranyl diphosphate + Isopentenyl diphosphate <=> trans,trans-Farnesyl diphosphate. Geranyl diphosphate + Isopentenyl diphosphate <=> Diphosphate + trans,trans-Farnesyl diphosphate (R02003, EC 2.5.1.10). Catalysed by geranylgeranyl diphosphate synthase, type I: CCONF_07905.
3. trans,trans-Farnesyl diphosphate + Isopentenyl diphosphate <=> Geranylgeranyl diphosphate. trans,trans-Farnesyl diphosphate + Isopentenyl diphosphate <=> Diphosphate + Geranylgeranyl diphosphate (R02061, EC 2.5.1.29). Catalysed by geranylgeranyl diphosphate synthase, type I: CCONF_07905.

Cysteine biosynthesis, serine => cysteine (module M00021, complete in this genome)
1. L-Serine <=> O-Acetyl-L-serine. L-Serine + Acetyl-CoA <=> O-Acetyl-L-serine + CoA (R00586, EC 2.3.1.30). Catalysed by serine O-acetyltransferase: cysE (CCONF_09550).
2. O-Acetyl-L-serine + Hydrogen sulfide <=> L-Cysteine. O-Acetyl-L-serine + Hydrogen sulfide <=> L-Cysteine + Acetate (R00897, EC 2.5.1.47). Catalysed by cysteine synthase: cysK1 (CCONF_09545).

Histidine biosynthesis, PRPP => histidine (module M00026, partly present)
1. 5-Phospho-alpha-D-ribose 1-diphosphate <=> 1-(5-Phospho-D-ribosyl)-ATP. 1-(5-Phospho-D-ribosyl)-ATP + Diphosphate <=> ATP + 5-Phospho-alpha-D-ribose 1-diphosphate (R01071, EC 2.4.2.17). Catalysed by ATP phosphoribosyltransferase: hisG (CCONF_06060).
2. 1-(5-Phospho-D-ribosyl)-ATP <=> Phosphoribosyl-AMP. 1-(5-Phospho-D-ribosyl)-ATP + H2O <=> Phosphoribosyl-AMP + Diphosphate (R04035, EC 3.6.1.31). Catalysed by phosphoribosyl-ATP pyrophosphohydrolase: hisE (CCONF_06065).
3. Phosphoribosyl-AMP <=> 5-(5-Phospho-D-ribosylaminoformimino)-1-(5-phosphoribosyl)-imidazole-4-carboxamide. Reaction R04037. No gene is listed for this step.
4. 5-(5-Phospho-D-ribosylaminoformimino)-1-(5-phosphoribosyl)-imidazole-4-carboxamide <=> N-(5'-Phospho-D-1'-ribulosylformimino)-5-amino-1-(5''-phospho-D-ribosyl)-4-imidazolecarboxamide (R04640, EC 5.3.1.16). Catalysed by phosphoribosyl isomerase A: hisA.
5. N-(5'-Phospho-D-1'-ribulosylformimino)-5-amino-1-(5''-phospho-D-ribosyl)-4-imidazolecarboxamide <=> D-erythro-1-(Imidazol-4-yl)glycerol 3-phosphate. N-(5'-Phospho-D-1'-ribulosylformimino)-5-amino-1-(5''-phospho-D-ribosyl)-4-imidazolecarboxamide + L-Glutamine <=> D-erythro-1-(Imidazol-4-yl)glycerol 3-phosphate + 1-(5'-Phosphoribosyl)-5-amino-4-imidazolecarboxamide + L-Glutamate (R04558, EC 4.3.2.10). Catalysed by imidazole glycerol-phosphate synthase subunit HisF: hisF (CCONF_07595); imidazole glycerol-phosphate synthase subunit HisH: hisH (CCONF_07610).
6. D-erythro-1-(Imidazol-4-yl)glycerol 3-phosphate <=> 3-(Imidazol-4-yl)-2-oxopropyl phosphate. D-erythro-1-(Imidazol-4-yl)glycerol 3-phosphate <=> 3-(Imidazol-4-yl)-2-oxopropyl phosphate + H2O (R03457, EC 4.2.1.19). Catalysed by imidazoleglycerol-phosphate dehydratase: hisB (CCONF_07625).
7. 3-(Imidazol-4-yl)-2-oxopropyl phosphate <=> L-Histidinol phosphate. L-Histidinol phosphate + 2-Oxoglutarate <=> 3-(Imidazol-4-yl)-2-oxopropyl phosphate + L-Glutamate (R03243, EC 2.6.1.9). Catalysed by histidinol-phosphate aminotransferase: pat (CCONF_00745), hisC (CCONF_07630).
8. L-Histidinol phosphate <=> L-Histidinol. L-Histidinol phosphate + H2O <=> L-Histidinol + Orthophosphate (R03013, EC 3.1.3.15). Catalysed by histidinol-phosphatase: hisN (CCONF_03440).
9. L-Histidinol <=> L-Histidinal. L-Histidinol + NAD+ <=> L-Histidinal + NADH + H+ (R03012, EC 1.1.1.23). Catalysed by histidinol dehydrogenase: hisD (CCONF_07635).
10. L-Histidinal <=> L-Histidine. L-Histidinal + H2O + NAD+ <=> L-Histidine + NADH + H+ (R01163, EC 1.1.1.23). Catalysed by histidinol dehydrogenase: hisD.

Heme biosynthesis, plants and bacteria, glutamate => heme (module M00121, partly present)
1. L-Glutamate <=> L-Glutamyl-tRNA(Glu). tRNA(Glu) + L-Glutamate + ATP <=> L-Glutamyl-tRNA(Glu) + Diphosphate + AMP (R05578, EC 6.1.1.17). Catalysed by glutamyl-tRNA synthetase: gltX1 (CCONF_00840), gltX2 (CCONF_05375).
2. L-Glutamyl-tRNA(Glu) <=> (S)-4-Amino-5-oxopentanoate. L-Glutamyl-tRNA(Glu) + NADPH + H+ <=> (S)-4-Amino-5-oxopentanoate + tRNA(Glu) + NADP+ (R04109, EC 1.2.1.70). Catalysed by glutamyl-tRNA reductase: hemA (CCONF_01515).
3. (S)-4-Amino-5-oxopentanoate <=> 5-Aminolevulinate. 5-Aminolevulinate <=> (S)-4-Amino-5-oxopentanoate (R02272, EC 5.4.3.8). Catalysed by glutamate-1-semialdehyde 2,1-aminomutase: hemL2 (CCONF_01570).
4. 5-Aminolevulinate <=> Porphobilinogen. 2 5-Aminolevulinate <=> Porphobilinogen + 2 H2O (R00036, EC 4.2.1.24). Catalysed by porphobilinogen synthase: hemB (CCONF_01530).
5. Porphobilinogen <=> Hydroxymethylbilane. 4 Porphobilinogen + H2O <=> Hydroxymethylbilane + 4 Ammonia (R00084, EC 2.5.1.61). Catalysed by hydroxymethylbilane synthase: hemC (CCONF_01520).
6. Hydroxymethylbilane <=> Uroporphyrinogen III. Hydroxymethylbilane <=> Uroporphyrinogen III + H2O (R03165, EC 4.2.1.75). Catalysed by uroporphyrinogen III methyltransferase / synthase: cysG1 (CCONF_01525).
7. Uroporphyrinogen III <=> Coproporphyrinogen III. Uroporphyrinogen III <=> Coproporphyrinogen III + 4 CO2 (R03197, EC 4.1.1.37). Catalysed by uroporphyrinogen decarboxylase: hemE (CCONF_01545).
8. Coproporphyrinogen III <=> Protoporphyrinogen IX. Reaction R03220 or R06895. No gene is listed for this step.
9. Protoporphyrinogen IX <=> Protoporphyrin. Protoporphyrinogen IX + 3 Oxygen <=> Protoporphyrin + 3 Hydrogen peroxide (R03222, EC 1.3.3.4). Catalysed by protoporphyrinogen/coproporphyrinogen III oxidase: hemY (CCONF_01550).
10. Protoporphyrin <=> Heme. Protoporphyrin + Fe2+ <=> Heme + 2 H+ (R00310, EC 4.98.1.1). Catalysed by protoporphyrin/coproporphyrin ferrochelatase: hemH (CCONF_06140).

Riboflavin biosynthesis, plants and bacteria, GTP => riboflavin/FMN/FAD (module M00125, partly present)
1. GTP <=> 2,5-Diamino-6-(5-phospho-D-ribosylamino)pyrimidin-4(3H)-one. GTP + 4 H2O <=> Formate + 2,5-Diamino-6-(5-phospho-D-ribosylamino)pyrimidin-4(3H)-one + 2 Orthophosphate (R00425, EC 3.5.4.25). Catalysed by 3,4-dihydroxy 2-butanone 4-phosphate synthase / GTP cyclohydrolase II: ribBA (CCONF_06365).
2. 2,5-Diamino-6-(5-phospho-D-ribosylamino)pyrimidin-4(3H)-one <=> 5-Amino-6-(5'-phosphoribosylamino)uracil. 2,5-Diamino-6-(5-phospho-D-ribosylamino)pyrimidin-4(3H)-one + H2O <=> 5-Amino-6-(5'-phosphoribosylamino)uracil + Ammonia (R03459, EC 3.5.4.26). Catalysed by diaminohydroxyphosphoribosylaminopyrimidine deaminase / 5-amino-6-(5-phosphoribosylamino)uracil reductase: ribD (CCONF_06375).
3. 5-Amino-6-(5'-phosphoribosylamino)uracil <=> 5-Amino-6-(5'-phospho-D-ribitylamino)uracil. 5-Amino-6-(5'-phospho-D-ribitylamino)uracil + NADP+ <=> 5-Amino-6-(5'-phosphoribosylamino)uracil + NADPH + H+ (R03458, EC 1.1.1.193). Catalysed by diaminohydroxyphosphoribosylaminopyrimidine deaminase / 5-amino-6-(5-phosphoribosylamino)uracil reductase: ribD.
4. 5-Amino-6-(5'-phospho-D-ribitylamino)uracil <=> 5-Amino-6-(1-D-ribitylamino)uracil. Reaction R07280. No gene is listed for this step.
5. New starting compound: D-Ribulose 5-phosphate <=> L-3,4-Dihydroxybutan-2-one 4-phosphate. D-Ribulose 5-phosphate <=> L-3,4-Dihydroxybutan-2-one 4-phosphate + Formate (R07281, EC 4.1.99.12). Catalysed by 3,4-dihydroxy 2-butanone 4-phosphate synthase / GTP cyclohydrolase II: ribBA.
6. 5-Amino-6-(1-D-ribitylamino)uracil + L-3,4-Dihydroxybutan-2-one 4-phosphate <=> 6,7-Dimethyl-8-(D-ribityl)lumazine. 5-Amino-6-(1-D-ribitylamino)uracil + L-3,4-Dihydroxybutan-2-one 4-phosphate <=> 6,7-Dimethyl-8-(D-ribityl)lumazine + 2 H2O + Orthophosphate (R04457, EC 2.5.1.78). Catalysed by 6,7-dimethyl-8-ribityllumazine synthase: ribH (CCONF_06360).
7. 6,7-Dimethyl-8-(D-ribityl)lumazine <=> Riboflavin. 2 6,7-Dimethyl-8-(D-ribityl)lumazine <=> Riboflavin + 5-Amino-6-(1-D-ribitylamino)uracil (R00066, EC 2.5.1.9). Catalysed by riboflavin synthase: ribE (CCONF_06370).
8. Riboflavin <=> FMN. ATP + Riboflavin <=> ADP + FMN (R00549, EC 2.7.1.26). Catalysed by riboflavin kinase / FMN adenylyltransferase: ribF (CCONF_07165).
9. FMN <=> FAD. ATP + FMN <=> Diphosphate + FAD (R00161, EC 2.7.7.2). Catalysed by riboflavin kinase / FMN adenylyltransferase: ribF.

Lysine biosynthesis, DAP aminotransferase pathway, aspartate => lysine (module M00527, partly present)
1. L-Aspartate <=> 4-Phospho-L-aspartate. Reaction R00480 (lysC), as in step 1 of module M00018.
2. 4-Phospho-L-aspartate <=> L-Aspartate 4-semialdehyde. Reaction R02291 (asd), as in step 2 of module M00018.
3. L-Aspartate 4-semialdehyde <=> (2S,4S)-4-Hydroxy-2,3,4,5-tetrahydrodipicolinate. L-Aspartate 4-semialdehyde + Pyruvate <=> (2S,4S)-4-Hydroxy-2,3,4,5-tetrahydrodipicolinate + H2O (R10147, EC 4.3.3.7). Catalysed by 4-hydroxy-tetrahydrodipicolinate synthase: dapA (CCONF_07120).
4. (2S,4S)-4-Hydroxy-2,3,4,5-tetrahydrodipicolinate <=> 2,3,4,5-Tetrahydrodipicolinate. 2,3,4,5-Tetrahydrodipicolinate + NAD+ + H2O <=> (2S,4S)-4-Hydroxy-2,3,4,5-tetrahydrodipicolinate + NADH + H+ (R04198, EC 1.17.1.8). Catalysed by 4-hydroxy-tetrahydrodipicolinate reductase: dapB (CCONF_07130). Alternatively: 2,3,4,5-Tetrahydrodipicolinate + NADP+ + H2O <=> (2S,4S)-4-Hydroxy-2,3,4,5-tetrahydrodipicolinate + NADPH + H+ (R04199, EC 1.17.1.8). Catalysed by 4-hydroxy-tetrahydrodipicolinate reductase: dapB.
5. 2,3,4,5-Tetrahydrodipicolinate <=> LL-2,6-Diaminoheptanedioate. Reaction R07613. No gene is listed for this step.
6. LL-2,6-Diaminoheptanedioate <=> meso-2,6-Diaminoheptanedioate (R02735, EC 5.1.1.7). Catalysed by diaminopimelate epimerase: dapF (CCONF_07010).
7. meso-2,6-Diaminoheptanedioate <=> L-Lysine. meso-2,6-Diaminoheptanedioate <=> L-Lysine + CO2 (R00451, EC 4.1.1.20). Catalysed by diaminopimelate decarboxylase: lysA (CCONF_04880).

Menaquinone biosynthesis, chorismate (+ polyprenyl-PP) => menaquinol (module M00116, partly present)
1. Chorismate <=> Isochorismate (R01717, EC 5.4.4.2). Catalysed by isochorismate synthase: dhbC (CCONF_05335).
2. Isochorismate <=> 2-Succinyl-5-enolpyruvyl-6-hydroxy-3-cyclohexene-1-carboxylate. Isochorismate + 2-Oxoglutarate <=> 2-Succinyl-5-enolpyruvyl-6-hydroxy-3-cyclohexene-1-carboxylate + CO2 (R08165, EC 2.2.1.9). Catalysed by 2-succinyl-5-enolpyruvyl-6-hydroxy-3-cyclohexene-1-carboxylate synthase: menD (CCONF_01715).
3. 2-Succinyl-5-enolpyruvyl-6-hydroxy-3-cyclohexene-1-carboxylate <=> (1R,6R)-6-Hydroxy-2-succinylcyclohexa-2,4-diene-1-carboxylate. Reaction R08166. No gene is listed for this step.
4. (1R,6R)-6-Hydroxy-2-succinylcyclohexa-2,4-diene-1-carboxylate <=> 2-Succinylbenzoate. 2-Succinylbenzoate + H2O <=> (1R,6R)-6-Hydroxy-2-succinylcyclohexa-2,4-diene-1-carboxylate (R04031, EC 4.2.1.113). Catalysed by o-succinylbenzoate synthase: ykfB (CCONF_01700).
5. 2-Succinylbenzoate <=> 2-Succinylbenzoyl-CoA. ATP + 2-Succinylbenzoate + CoA <=> AMP + Diphosphate + 2-Succinylbenzoyl-CoA (R04030, EC 6.2.1.26). Catalysed by o-succinylbenzoate---CoA ligase: menE (CCONF_01655).
6. 2-Succinylbenzoyl-CoA <=> 1,4-Dihydroxy-2-naphthoyl-CoA. 2-Succinylbenzoyl-CoA <=> 1,4-Dihydroxy-2-naphthoyl-CoA + H2O (R07263, EC 4.1.3.36). Catalysed by naphthoate synthase: menB (CCONF_01690).
7. 1,4-Dihydroxy-2-naphthoyl-CoA <=> 1,4-Dihydroxy-2-naphthoate. Reaction R07262. No gene is listed for this step.
8. 1,4-Dihydroxy-2-naphthoate + all-trans-Polyprenyl diphosphate <=> Demethylmenaquinol. all-trans-Polyprenyl diphosphate + 1,4-Dihydroxy-2-naphthoate <=> Demethylmenaquinol + Diphosphate + CO2 (R10757, EC 2.5.1.74). Catalysed by 1,4-dihydroxy-2-naphthoate polyprenyltransferase: menA (CCONF_01620).
9. Demethylmenaquinol <=> Menaquinol. Demethylmenaquinol + S-Adenosyl-L-methionine <=> Menaquinol + S-Adenosyl-L-homocysteine (R09736, EC 2.1.1.163). Catalysed by demethylmenaquinone methyltransferase / 2-methoxy-6-polyprenyl-1,4-benzoquinol methylase: ubiE (CCONF_01730).

Shikimate pathway, phosphoenolpyruvate + erythrose-4P => chorismate (module M00022, partly present)
1. Phosphoenolpyruvate + D-Erythrose 4-phosphate <=> 2-Dehydro-3-deoxy-D-arabino-heptonate 7-phosphate. Phosphoenolpyruvate + D-Erythrose 4-phosphate + H2O <=> 2-Dehydro-3-deoxy-D-arabino-heptonate 7-phosphate + Orthophosphate (R01826, EC 2.5.1.54). Catalysed by 3-deoxy-7-phosphoheptulonate synthase: aroG (CCONF_07930).
2. 2-Dehydro-3-deoxy-D-arabino-heptonate 7-phosphate <=> 3-Dehydroquinate. 2-Dehydro-3-deoxy-D-arabino-heptonate 7-phosphate <=> 3-Dehydroquinate + Orthophosphate (R03083, EC 4.2.3.4). Catalysed by 3-dehydroquinate synthase: aroB (CCONF_06495).
3. 3-Dehydroquinate <=> 3-Dehydroshikimate. 3-Dehydroquinate <=> 3-Dehydroshikimate + H2O (R03084, EC 4.2.1.10). Catalysed by 3-dehydroquinate dehydratase II: aroQ (CCONF_06490).
4. 3-Dehydroshikimate <=> Shikimate. Reaction R02413. No gene is listed for this step.
5. Shikimate <=> Shikimate 3-phosphate. ATP + Shikimate <=> ADP + Shikimate 3-phosphate (R02412, EC 2.7.1.71). Catalysed by shikimate kinase: aroK (CCONF_06500).
6. Shikimate 3-phosphate <=> 5-O-(1-Carboxyvinyl)-3-phosphoshikimate. Phosphoenolpyruvate + Shikimate 3-phosphate <=> Orthophosphate + 5-O-(1-Carboxyvinyl)-3-phosphoshikimate (R03460, EC 2.5.1.19). Catalysed by 3-phosphoshikimate 1-carboxyvinyltransferase: aroA (CCONF_03240).
7. 5-O-(1-Carboxyvinyl)-3-phosphoshikimate <=> Chorismate. 5-O-(1-Carboxyvinyl)-3-phosphoshikimate <=> Chorismate + Orthophosphate (R01714, EC 4.2.3.5). Catalysed by chorismate synthase: aroC (CCONF_06505).

Ornithine-ammonia cycle (module M00978, partly present)
1. Ammonia <=> L-Glutamine. ATP + L-Glutamate + Ammonia <=> ADP + Orthophosphate + L-Glutamine (R00253, EC 6.3.1.2). Catalysed by glutamine synthetase: glnA1 (CCONF_08085), glnA2 (CCONF_08160), glnA3 (CCONF_08380), glnA4 (CCONF_08535).
2. L-Glutamine <=> Carbamoyl phosphate. 2 ATP + L-Glutamine + HCO3- + H2O <=> 2 ADP + Orthophosphate + L-Glutamate + Carbamoyl phosphate (R00575, EC 6.3.5.5). Catalysed by carbamoyl-phosphate synthase large subunit: carB (CCONF_06435); carbamoyl-phosphate synthase small subunit: carA1 (CCONF_06440).
3. Carbamoyl phosphate <=> L-Citrulline. Carbamoyl phosphate + L-Ornithine <=> Orthophosphate + L-Citrulline (R01398, EC 2.1.3.3). Catalysed by ornithine carbamoyltransferase: argF (CCONF_05630).
4. L-Citrulline <=> N-(L-Arginino)succinate. ATP + L-Citrulline + L-Aspartate <=> AMP + Diphosphate + N-(L-Arginino)succinate (R01954, EC 6.3.4.5). Catalysed by argininosuccinate synthase: argG (CCONF_05640).
5. N-(L-Arginino)succinate <=> L-Arginine. N-(L-Arginino)succinate <=> Fumarate + L-Arginine (R01086, EC 4.3.2.1). Catalysed by argininosuccinate lyase: argH (CCONF_05645).
6. L-Arginine <=> CO2 + Ammonia. Reaction R13308. No gene is listed for this step.

Glyoxylate cycle (module M00012, partly present)
1. Acetyl-CoA + Oxaloacetate <=> Citrate. Citrate + CoA <=> Acetyl-CoA + H2O + Oxaloacetate (R00351, EC 2.3.3.1, 2.3.3.5). Catalysed by citrate synthase: gltA2 (CCONF_03620); 2-methylcitrate synthase: prpC2 (CCONF_02725).
2. Citrate <=> cis-Aconitate. Citrate <=> cis-Aconitate + H2O (R01325, EC 4.2.1.3). Catalysed by aconitate hydratase: acn (CCONF_06155).
3. cis-Aconitate <=> Isocitrate. Isocitrate <=> cis-Aconitate + H2O (R01900, EC 4.2.1.3). Catalysed by aconitate hydratase: acn.
4. Isocitrate <=> Glyoxylate. Reaction R00479. No gene is listed for this step.
5. Acetyl-CoA + Glyoxylate => (S)-Malate. Reaction R00472 or R00473 then R10612. No gene is listed for this step.
6. (S)-Malate <=> Oxaloacetate. (S)-Malate + NAD+ <=> Oxaloacetate + NADH + H+ (R00342, EC 1.1.1.37). Catalysed by malate dehydrogenase: mdh (CCONF_09010).

Phenylalanine biosynthesis, chorismate => phenylpyruvate => phenylalanine (module M00024, partly present)
1. Chorismate <=> Prephenate (R01715, EC 5.4.99.5). Catalysed by chorismate mutase: CCONF_03745.
2. Prephenate <=> Phenylpyruvate. Prephenate <=> Phenylpyruvate + H2O + CO2 (R01373, EC 4.2.1.51). Catalysed by prephenate dehydratase: pheA (CCONF_10875).
3. Phenylpyruvate <=> L-Phenylalanine. L-Phenylalanine + 2-Oxoglutarate <=> Phenylpyruvate + L-Glutamate (R00694, EC 2.6.1.9). Catalysed by histidinol-phosphate aminotransferase: pat, hisC.

Trehalose biosynthesis, D-glucose-1P => trehalose (module M00565, partly present)
1. D-Glucose 1-phosphate <=> ADP-glucose. ATP + D-Glucose 1-phosphate <=> Diphosphate + ADP-glucose (R00948, EC 2.7.7.27). Catalysed by glucose-1-phosphate adenylyltransferase: glgC (CCONF_04680).
2. ADP-glucose <=> Amylose. Reaction R02421. No gene is listed for this step.
3. Amylose <=> Starch (R02110, EC 2.4.1.18). Catalysed by 1,4-alpha-glucan branching enzyme: glgB (CCONF_05085).
4. Starch <=> Maltodextrin. Starch + n H2O <=> (n+1) Maltodextrin (R11261, EC 3.2.1.68). Catalysed by isoamylase: glgX (CCONF_07665).
5. Maltodextrin <=> 1-alpha-D-[(1->4)-alpha-D-Glucosyl](n-1)-alpha-D-glucopyranoside. Reaction R01824. No gene is listed for this step.
6. 1-alpha-D-[(1->4)-alpha-D-Glucosyl](n-1)-alpha-D-glucopyranoside <=> alpha,alpha-Trehalose. Reaction R11256. No gene is listed for this step.

Further reactions
  Hydrogen peroxide <=> Oxygen. 2 Hydrogen peroxide <=> Oxygen + 2 H2O (R00009, EC 1.11.1.6). Catalysed by catalase: katA (CCONF_00985).
  Glycine <=> L-Serine. 5,10-Methylenetetrahydrofolate + Glycine + H2O <=> Tetrahydrofolate + L-Serine (R00945, EC 2.1.2.1). Catalysed by glycine hydroxymethyltransferase: glyA1 (CCONF_04310).
  Glycine <=> Ammonia. Glycine + Tetrahydrofolate + NAD+ <=> 5,10-Methylenetetrahydrofolate + Ammonia + CO2 + NADH + H+ (R01221, EC 1.4.1.27). Catalysed by glycine cleavage system P protein (glycine dehydrogenase): gcvP (CCONF_08050); dihydrolipoyl dehydrogenase: lpd (CCONF_01245); glycine cleavage system T protein (aminomethyltransferase): gcvT (CCONF_08055); glycine cleavage system H protein: gcvH (CCONF_08060).
  2-Methoxy-6-all-trans-polyprenyl-1,4-benzoquinol <=> 5-Methoxy-2-methyl-3-(all-trans-polyprenyl)benzene-1,4-diol. S-Adenosyl-L-methionine + 2-Methoxy-6-all-trans-polyprenyl-1,4-benzoquinol <=> S-Adenosyl-L-homocysteine + 5-Methoxy-2-methyl-3-(all-trans-polyprenyl)benzene-1,4-diol (R09737, EC 2.1.1.201). Catalysed by demethylmenaquinone methyltransferase / 2-methoxy-6-polyprenyl-1,4-benzoquinol methylase: ubiE.
  D-Fructose 6-phosphate <=> D-Mannose 6-phosphate. D-Mannose 6-phosphate <=> D-Fructose 6-phosphate (R00772, EC 5.3.1.8). Catalysed by mannose-6-phosphate isomerase: manA (CCONF_03160).
  D-Mannose 6-phosphate <=> D-Mannose 1-phosphate (R01818, EC 5.4.2.8). Catalysed by phosphomannomutase: algC (CCONF_03100).
  D-Mannose 1-phosphate <=> GDP-mannose. GTP + D-Mannose 1-phosphate <=> Diphosphate + GDP-mannose (R00885, EC 2.7.7.13). Catalysed by mannose-1-phosphate guanylyltransferase: hddC (CCONF_03080).
  Uroporphyrinogen III <=> Precorrin 2. 2 S-Adenosyl-L-methionine + Uroporphyrinogen III <=> 2 S-Adenosyl-L-homocysteine + Precorrin 2 (R03194, EC 2.1.1.107). Catalysed by uroporphyrin-III C-methyltransferase: cysG2 (CCONF_03150); uroporphyrinogen III methyltransferase / synthase: cysG1.
  Anthraniloyl-CoA <=> 2-Methylquinolin-4-ol. Anthraniloyl-CoA + 2 Malonyl-CoA <=> 2-Methylquinolin-4-ol + 3 CO2 + 3 CoA (R12049, EC 2.3.1.-). Catalysed by acyl carrier protein: acpM (CCONF_08250).
  Indoleglycerol phosphate <=> Indole. Indoleglycerol phosphate <=> Indole + D-Glyceraldehyde 3-phosphate (R02340, EC 4.2.1.20). Catalysed by tryptophan synthase alpha chain: trpA; tryptophan synthase beta chain: trpB.
  L-Methionine <=> S-Adenosyl-L-methionine. Orthophosphate + Diphosphate + S-Adenosyl-L-methionine <=> ATP + L-Methionine + H2O (R00177, EC 2.5.1.6). Catalysed by S-adenosylmethionine synthetase: metK (CCONF_06405).
  L-4-Hydroxyphenylglycine + L-Arginine + L-Serine <=> Nocardicin G. 5 ATP + 3 L-4-Hydroxyphenylglycine + L-Arginine + L-Serine + H2O <=> 5 AMP + 5 Diphosphate + Nocardicin G + L-4-Hydroxyphenylglycyl-L-arginine (R10880). Catalysed by MbtH protein: CCONF_00275.
  (R)-Pantoate + beta-Alanine <=> Pantothenate. ATP + (R)-Pantoate + beta-Alanine <=> AMP + Diphosphate + Pantothenate (R02473, EC 6.3.2.1). Catalysed by pantoate--beta-alanine ligase: panC (CCONF_10030).
  Fe-coproporphyrin III <=> Heme. Fe-coproporphyrin III + 2 Hydrogen peroxide <=> Heme + 2 CO2 + 4 H2O (R11522, EC 1.3.98.5). Catalysed by hydrogen peroxide-dependent heme synthase: CCONF_06785.
  L-Arogenate <=> L-Phenylalanine. L-Arogenate <=> L-Phenylalanine + H2O + CO2 (R00691, EC 4.2.1.51). Catalysed by prephenate dehydratase: pheA.
  trans,trans-Farnesyl diphosphate <=> di-trans,poly-cis-Undecaprenyl diphosphate. trans,trans-Farnesyl diphosphate + 8 Isopentenyl diphosphate <=> di-trans,poly-cis-Undecaprenyl diphosphate + 8 Diphosphate (R06447, EC 2.5.1.31). Catalysed by undecaprenyl diphosphate synthase: CCONF_08615.
  Acetyl-CoA <=> Malonyl-CoA. ATP + Acetyl-CoA + HCO3- <=> ADP + Orthophosphate + Malonyl-CoA (R00742, EC 6.4.1.2). Catalysed by acetyl-CoA/propionyl-CoA/long-chain acyl-CoA carboxylase, biotin carboxylase, biotin carboxyl carrier protein: accA1 (CCONF_02740), accC (CCONF_02870).
  Acetaldehyde <=> Acetate. Acetaldehyde + NADP+ + H2O <=> Acetate + NADPH + H+ (R00711, EC 1.2.1.-). Catalysed by aldehyde dehydrogenase: thcA (CCONF_10410).
  Pyruvate <=> Phosphoenolpyruvate. ATP + Pyruvate + H2O <=> AMP + Phosphoenolpyruvate + Orthophosphate (R00199, EC 2.7.9.2). Catalysed by pyruvate, water dikinase: ppsA2 (CCONF_10805).
  Pyruvate <=> Phosphoenolpyruvate. ATP + Pyruvate <=> ADP + Phosphoenolpyruvate (R00200, EC 2.7.1.40). Catalysed by pyruvate kinase: pyk (CCONF_07575).
  Pyruvate <=> Acetyl-CoA. Pyruvate + CoA + NAD+ <=> Acetyl-CoA + CO2 + NADH + H+ (R00209, EC 1.2.1.104). Catalysed by pyruvate dehydrogenase E1 component: aceE (CCONF_08240); dihydrolipoyl dehydrogenase: lpd; pyruvate dehydrogenase E2 component (dihydrolipoyllysine-residue acetyltransferase): aceF (CCONF_08045).
  Oxaloacetate <=> Phosphoenolpyruvate. GTP + Oxaloacetate <=> GDP + Phosphoenolpyruvate + CO2 (R00431, EC 4.1.1.32). Catalysed by phosphoenolpyruvate carboxykinase (GTP): pckG (CCONF_10710).
